blankName (saracardoso/Metabolic_Models): Glycosphingolipid biosynthesis-lacto and neolacto series
Organism: Homo sapiens
40 reactions and 25 genes.

- LacCer pool + UDP-N-acetylglucosamine -> H+ + lc3Cer + UDP in the cytosol. MAR00859 (EC 2.4.1.206), encoded by B3GNT5.
- lc3Cer + UDP-galactose -> H+ + lc4Cer + UDP in the cytosol. MAR00860 (EC 2.4.1.86), encoded by B3GALT2 or B3GALT1 or B3GALT5.
- GDP-L-fucose + lc4Cer -> GDP + H+ + IV2Fuc-Lc4Cer in the cytosol. MAR00864 (EC 2.4.1.69), encoded by FUT1 or FUT2.
- IV2Fuc-Lc4Cer + UDP-N-acetyl-D-galactosamine -> H+ + type I A glycolipid + UDP in the cytosol. MAR00867 (EC 2.4.1.40), encoded by ABO.
- GDP-L-fucose + type I A glycolipid -> fucacgalfucgalacglcgalgluside heparan sulfate + GDP + H+ in the cytosol. MAR00870 (EC 2.4.1.65), encoded by FUT5 or FUT6 or FUT3.
- IV2Fuc-Lc4Cer + UDP-galactose -> H+ + type I B glycolipid + UDP in the cytosol. MAR00868 (EC 2.4.1.37), encoded by ABO. Closed in the default model.
- lc4Cer + UDP-galactose -> G00038 + H+ + UDP in the cytosol. MAR00865 (EC 2.4.1.87), encoded by GBGT1. Closed in the default model.
- G00038 + GDP-L-fucose -> GDP + H+ + type I B glycolipid in the cytosol. MAR00866 (EC 2.4.1.69), encoded by FUT1 or FUT2. Closed in the default model.
- lc3Cer + UDP-galactose -> H+ + paragloboside + UDP in the cytosol. MAR00875 (EC 2.4.1.-), encoded by B4GALT1 or B4GALT2 or B4GALT4 or B4GALT3. Closed in the default model.
- CMP-N-acetylneuraminate + paragloboside -> CMP + H+ + sialyl-3-paragloboside in the cytosol. MAR00876 (EC 2.4.99.10), encoded by ST3GAL6. Closed in the default model.
- CMP-N-acetylneuraminate + sialyl-3-paragloboside -> 3,8-LD1 + CMP + H+ in the cytosol. MAR00877 (EC 2.4.99.8), encoded by ST8SIA1. Closed in the default model.
- GDP-L-fucose + sialyl-3-paragloboside -> GDP + H+ + IV3NeuAc,III3Fuc-nLc4Cer in the cytosol. MAR00878 (EC 2.4.1.152, 2.4.1.-), encoded by FUT9 or FUT7 or FUT4. Closed in the default model.
- GDP-L-fucose + paragloboside -> GDP + H+ + IV2Fuc-nLc4Cer in the cytosol. MAR00883 (EC 2.4.1.69), encoded by FUT1 or FUT2. Closed in the default model.
- IV2Fuc-nLc4Cer + UDP-N-acetyl-D-galactosamine -> H+ + type II A antigen + UDP in the cytosol. MAR00884 (EC 2.4.1.40), encoded by ABO. Closed in the default model.
- type II A antigen + UDP-galactose -> G00057 + H+ + UDP in the cytosol. MAR00885 (EC 2.4.1.-), no gene assigned. Closed in the default model.
- G00057 + GDP-L-fucose -> GDP + H+ + type III H glycolipid in the cytosol. MAR00886 (EC 2.4.1.69), encoded by FUT1 or FUT2. Closed in the default model.
- type III H glycolipid + UDP-N-acetyl-D-galactosamine -> H+ + type III A glycolipid + UDP in the cytosol. MAR00887 (EC 2.4.1.40), encoded by ABO. Closed in the default model.
- paragloboside + UDP-N-acetylglucosamine -> H+ + nLc5Cer + UDP in the cytosol. MAR00889 (EC 2.4.1.149, 2.4.1.-), encoded by B3GNT2 or B4GAT1 or B3GNT4 or B3GNT3. Closed in the default model.
- nLc5Cer + UDP-galactose -> H+ + nLc6Cer + UDP in the cytosol. MAR00890 (EC 2.4.1.-), encoded by B4GALT1 or B4GALT2 or B4GALT4 or B4GALT3. Closed in the default model.
- nLc6Cer + UDP-N-acetylglucosamine -> H+ + nLc7Cer + UDP in the cytosol. MAR00891 (EC 2.4.1.149, 2.4.1.-), encoded by B3GNT2 or B4GAT1 or B3GNT4 or B3GNT3. Closed in the default model.
- nLc7Cer + UDP-galactose -> H+ + nLc8Cer + UDP in the cytosol. MAR00892 (EC 2.4.1.-), encoded by B3GNT3. Closed in the default model.
- GDP-L-fucose + nLc8Cer -> G00084 + GDP + H+ in the cytosol. MAR00893 (EC 2.4.1.152, 2.4.1.65, 2.4.1.-), encoded by FUT5 or FUT6 or FUT3 or FUT9 or FUT4. Closed in the default model.
- G00084 + GDP-L-fucose -> G00085 + GDP + H+ in the cytosol. MAR00894 (EC 2.4.1.152, 2.4.1.65, 2.4.1.-), encoded by FUT5 or FUT6 or FUT3 or FUT9 or FUT4. Closed in the default model.
- G00085 + GDP-L-fucose -> G00086 + GDP + H+ in the cytosol. MAR00895 (EC 2.4.1.152, 2.4.1.65, 2.4.1.-), encoded by FUT5 or FUT6 or FUT3 or FUT9 or FUT4. Closed in the default model.
- GDP-L-fucose + nLc6Cer -> GDP + H+ + VI2Fuc-nLc6 in the cytosol. MAR00898 (EC 2.4.1.69), encoded by FUT1 or FUT2. Closed in the default model.
- GDP-L-fucose + VI2Fuc-nLc6 -> G00081 + GDP + H+ in the cytosol. MAR00899 (EC 2.4.1.152, 2.4.1.65, 2.4.1.-), encoded by FUT5 or FUT6 or FUT3 or FUT9 or FUT4. Closed in the default model.
- G00081 + GDP-L-fucose -> G00082 + GDP + H+ in the cytosol. MAR00900 (EC 2.4.1.152, 2.4.1.65, 2.4.1.-), encoded by FUT5 or FUT6 or FUT3 or FUT9 or FUT4. Closed in the default model.
- UDP-galactose + VI2Fuc-nLc6 -> G00083 + H+ + UDP in the cytosol. MAR00901 (EC 2.4.1.37), encoded by ABO. Closed in the default model.
- UDP-N-acetyl-D-galactosamine + VI2Fuc-nLc6 -> G00072 + H+ + UDP in the cytosol. MAR00902 (EC 2.4.1.40), encoded by ABO. Closed in the default model.
- G00072 + UDP-galactose -> G00073 + H+ + UDP in the cytosol. MAR00903 (EC 2.4.1.-), no gene assigned. Closed in the default model.
- G00073 + GDP-L-fucose -> G00074 + GDP + H+ in the cytosol. MAR00904 (EC 2.4.1.69), encoded by FUT1 or FUT2. Closed in the default model.
- G00074 + UDP-N-acetyl-D-galactosamine -> H+ + type IIIAb + UDP in the cytosol. MAR00905 (EC 2.4.1.40), encoded by ABO. Closed in the default model.
- nLc6Cer + UDP-N-acetylglucosamine -> G00077 + H+ + UDP in the cytosol. MAR00906 (EC 2.4.1.150), encoded by GCNT2. Closed in the default model.
- G00077 + UDP-galactose -> H+ + iso-nLc8Cer + UDP in the cytosol. MAR00907 (EC 2.4.1.-), no gene assigned. Closed in the default model.
- GDP-L-fucose + iso-nLc8Cer -> GDP + H+ + monofucosyllactoisooctaosylceramide in the cytosol. MAR00908 (EC 2.4.1.69), encoded by FUT1 or FUT2. Closed in the default model.
- GDP-L-fucose + monofucosyllactoisooctaosylceramide -> G00079 + GDP + H+ in the cytosol. MAR00909 (EC 2.4.1.69), encoded by FUT1 or FUT2. Closed in the default model.
- CMP-N-acetylneuraminate + nLc6Cer -> CMP + H+ + VI3NeuAc-nLc6Cer in the cytosol. MAR00910 (EC 2.4.99.10), encoded by ST3GAL6. Closed in the default model.
- GDP-L-fucose + nLc6Cer -> GDP + H+ + III3Fuc-nLc6Cer in the cytosol. MAR00911 (EC 2.4.1.152, 2.4.1.65, 2.4.1.-), encoded by FUT5 or FUT6 or FUT3 or FUT9 or FUT4. Closed in the default model.
- G00040 + GDP + H+ -> GDP-L-fucose + type I B glycolipid in the cytosol. MAR00873 (EC 2.4.1.65), encoded by FUT5 or FUT6 or FUT3. Closed in the default model.
- sphingosine + UDP-galactose <-> H+ + psychosine + UDP in the cytosol. MAR00912 (EC 2.4.1.23), no gene assigned.